Aminobenzoate degradation - Paraburkholderia phytofirmans OLGA172
KEGG pathway buz00627
Organism: Paraburkholderia phytofirmans OLGA172 (Prokaryotes > Bacteria > Betaproteobacteria > Paraburkholderia)
Projected from a reference pathway through KEGG orthologs, so not all of it need apply to this organism.
Class: Metabolism > Xenobiotics biodegradation and metabolism

## Reactions
- Anthranilate => Anthraniloyl-CoA. ATP + Anthranilate + CoA <=> AMP + Diphosphate + Anthraniloyl-CoA (R00982, EC 6.2.1.32). Catalysed by 2-aminobenzoate-CoA ligase: AYM40_34360.
- Anthraniloyl-CoA => 2-Amino-5-oxocyclohex-1-enecarbonyl-CoA. Anthraniloyl-CoA + Oxygen + 2 NADH + 2 H+ <=> 2-Amino-5-oxocyclohex-1-enecarbonyl-CoA + H2O + 2 NAD+ (R03998, EC 1.14.13.40). Catalysed by anthraniloyl-CoA monooxygenase: AYM40_34325.
- Anthraniloyl-CoA => 2-Amino-5-oxocyclohex-1-enecarbonyl-CoA. Anthraniloyl-CoA + Oxygen + 2 NADPH + 2 H+ <=> 2-Amino-5-oxocyclohex-1-enecarbonyl-CoA + H2O + 2 NADP+ (R03999, EC 1.14.13.40). Catalysed by anthraniloyl-CoA monooxygenase: AYM40_34325.
- Benzoyl phosphate => Benzoate. Benzoyl phosphate + H2O <=> Benzoate + Orthophosphate (R01421, EC 3.6.1.7). Catalysed by acylphosphatase: AYM40_35420.
- Benzoate => Benzoyl-CoA. ATP + Benzoate + CoA <=> AMP + Diphosphate + Benzoyl-CoA (R01422, EC 6.2.1.25). Catalysed by benzoate-CoA ligase: AYM40_13865.
- Vanillate => 3,4-Dihydroxybenzoate. Vanillate + Oxygen + NADH + H+ <=> 3,4-Dihydroxybenzoate + NAD+ + H2O + Formaldehyde (R05274, EC 1.14.13.82). Catalysed by vanillate monooxygenase ferredoxin subunit: AYM40_12115, AYM40_28300, AYM40_04795, AYM40_32990.
- 4-Hydroxybenzaldehyde => 4-Hydroxybenzoate. 4-Hydroxybenzaldehyde + NAD+ + H2O <=> 4-Hydroxybenzoate + NADH + H+ (R01293, EC 1.2.1.28). Catalysed by benzaldehyde dehydrogenase (NAD): AYM40_28675.
- Benzaldehyde => Benzoate. Benzaldehyde + NAD+ + H2O <=> Benzoate + NADH + H+ (R01419, EC 1.2.1.28). Catalysed by benzaldehyde dehydrogenase (NAD): AYM40_28675.
- Phenol => 4-Hydroxybenzoate. 4-Hydroxybenzoate <=> Phenol + CO2 (R01238, EC 4.1.1.61). Catalysed by flavin prenyltransferase: AYM40_18405.
- Nitrobenzene => Catechol. Nitrobenzene + Oxygen + NADH + H+ <=> Catechol + Nitrite + NAD+ (R07706, EC 1.14.12.23). Catalysed by naphthalene 1,2-dioxygenase ferredoxin component: AYM40_33145; naphthalene 1,2-dioxygenase ferredoxin reductase component: AYM40_33160.
- Crotonoyl-CoA => (S)-3-Hydroxybutanoyl-CoA. (S)-3-Hydroxybutanoyl-CoA <=> Crotonoyl-CoA + H2O (R03026, EC 4.2.1.17). Catalysed by enoyl-CoA hydratase: AYM40_18225.
- Thiobenzamide => Thiobenzamide S-oxide. Thiobenzamide + Oxygen + NADPH + H+ <=> Thiobenzamide S-oxide + NADP+ + H2O (R07836, EC 1.14.13.-). Catalysed by monooxygenase: AYM40_06710.
- Thiobenzamide S-oxide => Thiobenzamide S,S-dioxide. Thiobenzamide S-oxide + NADPH + H+ + Oxygen <=> Thiobenzamide S,S-dioxide + NADP+ + H2O (R07837, EC 1.14.13.-). Catalysed by monooxygenase: AYM40_06710.
- Benzonitrile => Benzoate. Benzonitrile + 2 H2O <=> Benzoate + Ammonia (R05591, EC 3.5.5.1). Catalysed by nitrilase: AYM40_32710.
- Benzamide => Benzoate. Benzamide + H2O <=> Benzoate + Ammonia (R05590, EC 3.5.1.4). Catalysed by amidase: AYM40_00660.
